Gut microbiome atlas model msp_1217: Arginine and proline metabolism
Organism: Eggerthella sp. CAG:1427 (metagenomic species pangenome msp_1217)
21 reactions.
The model file names no subsystems; reactions are grouped by the subsystem or pathway that their identifiers have in BiGG, VMH, KEGG or MetaCyc, so a group may be only a fragment of its pathway.

reaction | equation | compartment | EC | gene rule | PMID
rxn00405: L-Arginine carboxy-lyase | L-Arginine + H+ → CO2 + Agmatine | cytosol | 4.1.1.19 | - | -
rxn01029: Agmatine iminohydrolase | H2O + Agmatine → NH3 + N-Carbamoylputrescine | cytosol | 3.5.3.12 | - | -
rxn00853: N-Carbamoylputrescine amidohydrolase | H2O + 2 H+ + N-Carbamoylputrescine → CO2 + NH3 + Putrescine | cytosol | 3.5.1.53 | - | -
rxn00855: Acetyl-CoA:alkane-alpha,omega-diamine N-acetyltransferase | Acetyl-CoA + Putrescine → CoA + H+ + N-Acetylputrescine | cytosol | 2.3.1.57 | - | -
rxn00929: L-Proline:NAD+ 5-oxidoreductase | NAD + L-Proline ⇌ NADH + H+ + 1-Pyrroline-5-carboxylate | cytosol | 1.5.1.2 | - | -
rxn00931: L-Proline:NADP+ 5-oxidoreductase | NADP + L-Proline ⇌ NADPH + H+ + 1-Pyrroline-5-carboxylate | cytosol | 1.5.1.2 | - | -
rxn01459: 4-Aminobutyraldehyde:NAD+ oxidoreductase | H2O + NADP + 4-Aminobutanal → NADPH + 2 H+ + GABA | cytosol | 1.2.1.3 | - | -
rxn01637: N2-Acetyl-L-ornithine:2-oxoglutarate aminotransferase | 2-Oxoglutarate + N-Acetylornithine ⇌ L-Glutamate + 2-Acetamido-5-oxopentanoate | cytosol | 2.6.1.11 | - | -
rxn00179: ATP:L-glutamate 5-phosphotransferase | ATP + L-Glutamate + H+ ⇌ ADP + L-Glutamyl 5-phosphate | cytosol | 2.7.2.11 | - | -
rxn02373: L-Glutamate-5-semialdehyde:NADP+ 5-oxidoreductase (phosphorylationg) | NADP + Phosphate + L-Glutamate5-semialdehyde ⇌ NADPH + L-Glutamyl 5-phosphate | cytosol | 1.2.1.41 | - | -
rxn00192: Acetyl-CoA:L-glutamate N-acetyltransferase | Acetyl-CoA + L-Glutamate → CoA + H+ + N-Acetyl-L-glutamate | cytosol | 2.3.1.1 | - | -
rxn01636: N2-Acetyl-L-ornithine:L-glutamate N-acetyltransferase | L-Glutamate + N-Acetylornithine ⇌ Ornithine + N-Acetyl-L-glutamate | cytosol | 2.3.1.35 | - | -
rxn01019: Carbamoyl-phosphate:L-ornithine carbamoyltransferase | Ornithine + Carbamoylphosphate → Phosphate + 2 H+ + Citrulline | cytosol | 2.1.3.3 | - | -
rxn01917: ATP:N-acetyl-L-glutamate 5-phosphotransferase | ATP + H+ + N-Acetyl-L-glutamate ⇌ ADP + n-acetylglutamyl-phosphate | cytosol | 2.7.2.8 | - | -
rxn02465: N-Acetyl-L-glutamate-5-semialdehyde:NADP+ 5-oxidoreductase | NADP + Phosphate + 2-Acetamido-5-oxopentanoate ⇌ NADPH + n-acetylglutamyl-phosphate | cytosol | 1.2.1.38 | - | -
rxn01851: 4-aminobutanal:NAD+ 1-oxidoreductase | H2O + NAD + 4-Aminobutanal → NADH + 2 H+ + GABA | cytosol | 1.2.1.19, 1.2.1.3 | - | -
rxn02275: 4-Guanidinobutanamide amidohydrolase | H2O + 4-Guanidinobutanamide → NH3 + 4-Guanidinobutanoate | cytosol | 3.5.1.4 | - | -
rxn02356: trans-4-Hydroxy-L-proline:NAD+ 5-oxidoreductase | NAD + trans-4-Hydroxy-L-proline ⇌ NADH + H+ + 3-Hydroxy-L-1-pyrroline-5-carboxylate | cytosol | 1.5.1.2, 1.5.1.12 | - | -
rxn02358: trans-4-Hydroxy-L-proline:NADP+ 5-oxidoreductase | NADP + trans-4-Hydroxy-L-proline ⇌ NADPH + H+ + 3-Hydroxy-L-1-pyrroline-5-carboxylate | cytosol | 1.5.1.2, 1.5.1.12 | - | -
rxn03423: N4-Acetylaminobutanal:NAD+ oxidoreductase | H2O + NAD + N4-Acetylaminobutanal → NADH + 2 H+ + 4-Acetamidobutanoate | cytosol | 1.2.1.3 | - | -
rxn03426: D-Aspartate:2-oxoglutarate aminotransferase | D-Aspartate + 4-Hydroxy-2-oxoglutarate ⇌ Oxaloacetate + 4-Hydroxy-L-glutamate | cytosol | 2.6.1.21 | - | -